# Biosynthesis of cofactors - Apilactobacillus apisilvae
KEGG pathway aapi01240
Organism: Apilactobacillus apisilvae (Prokaryotes > Bacteria > Bacilli > Apilactobacillus)
Derived from the reference map by orthology, which does not show that the pathway is active here.
Class: Pathway map

[Coenzyme A biosynthesis, pantothenate => CoA (module M00120, complete in this genome)]
1. Pantothenate => D-4'-Phosphopantothenate. ATP + Pantothenate <=> ADP + D-4'-Phosphopantothenate (R03018, EC 2.7.1.33). Catalysed by type I pantothenate kinase: coaA (MOO46_03755).
2. D-4'-Phosphopantothenate => (R)-4'-Phosphopantothenoyl-L-cysteine. CTP + D-4'-Phosphopantothenate + L-Cysteine <=> CMP + Diphosphate + (R)-4'-Phosphopantothenoyl-L-cysteine (R04231, EC 6.3.2.5). Catalysed by phosphopantothenoylcysteine decarboxylase / phosphopantothenate---cysteine ligase: coaBC (MOO46_01660).
3. (R)-4'-Phosphopantothenoyl-L-cysteine => Pantetheine 4'-phosphate. (R)-4'-Phosphopantothenoyl-L-cysteine <=> Pantetheine 4'-phosphate + CO2 (R03269, EC 4.1.1.36). Catalysed by phosphopantothenoylcysteine decarboxylase / phosphopantothenate---cysteine ligase: coaBC.
4. Pantetheine 4'-phosphate => Dephospho-CoA. ATP + Pantetheine 4'-phosphate <=> Diphosphate + Dephospho-CoA (R03035, EC 2.7.7.3). Catalysed by pantetheine-phosphate adenylyltransferase: coaD (MOO46_02720).
5. Dephospho-CoA => CoA. ATP + Dephospho-CoA <=> ADP + CoA (R00130, EC 2.7.1.24). Catalysed by dephospho-CoA kinase: coaE (MOO46_01365).

[C1-unit interconversion, prokaryotes (module M00140, complete in this genome)]
1. Tetrahydrofolate => 5,10-Methylenetetrahydrofolate. 5,10-Methylenetetrahydrofolate + Glycine + H2O <=> Tetrahydrofolate + L-Serine (R00945, EC 2.1.2.1). Catalysed by glycine hydroxymethyltransferase: MOO46_00505, MOO46_00615.
2. 5,10-Methylenetetrahydrofolate <=> 5,10-Methenyltetrahydrofolate. 5,10-Methylenetetrahydrofolate + NADP+ <=> 5,10-Methenyltetrahydrofolate + NADPH (R01220, EC 1.5.1.5). Catalysed by methylenetetrahydrofolate dehydrogenase (NADP+) / methenyltetrahydrofolate cyclohydrolase: MOO46_01620.
3. 5,10-Methenyltetrahydrofolate <=> 10-Formyltetrahydrofolate. 5,10-Methenyltetrahydrofolate + H2O <=> 10-Formyltetrahydrofolate + H+ (R01655, EC 3.5.4.9). Catalysed by methylenetetrahydrofolate dehydrogenase (NADP+) / methenyltetrahydrofolate cyclohydrolase: MOO46_01620.
4. 10-Formyltetrahydrofolate => Tetrahydrofolate. Tetrahydrofolate + Formate + ATP <=> ADP + Orthophosphate + 10-Formyltetrahydrofolate (R00943, EC 6.3.4.3). Catalysed by formate--tetrahydrofolate ligase: MOO46_01920.

[Pimeloyl-ACP biosynthesis, BioC-BioH pathway, malonyl-ACP => pimeloyl-ACP (module M00572, partly present)]
1. Malonyl-[acyl-carrier protein] => Malonyl-[acp] methyl ester. Reaction R09543. No gene is listed for this step.
2. Malonyl-[acp] methyl ester => 3-Ketoglutaryl-[acp] methyl ester. Malonyl-[acp] methyl ester + Malonyl-[acyl-carrier protein] <=> 3-Ketoglutaryl-[acp] methyl ester + CO2 + Acyl-carrier protein (R10115, EC 2.3.1.179). Catalysed by 3-oxoacyl-[acyl-carrier-protein] synthase II: fabF (MOO46_04295).
3. 3-Ketoglutaryl-[acp] methyl ester => 3-Hydroxyglutaryl-[acp] methyl ester. 3-Ketoglutaryl-[acp] methyl ester + NADPH + H+ <=> 3-Hydroxyglutaryl-[acp] methyl ester + NADP+ (R10116, EC 1.1.1.100). Catalysed by 3-oxoacyl-[acyl-carrier protein] reductase: fabG (MOO46_04340).
4. 3-Hydroxyglutaryl-[acp] methyl ester => Enoylglutaryl-[acp] methyl ester. 3-Hydroxyglutaryl-[acp] methyl ester <=> Enoylglutaryl-[acp] methyl ester + H2O (R10117, EC 4.2.1.59). Catalysed by 3-hydroxyacyl-[acyl-carrier-protein] dehydratase: fabZ (MOO46_04300), MOO46_04330.
5. Enoylglutaryl-[acp] methyl ester => Glutaryl-[acp] methyl ester. Enoylglutaryl-[acp] methyl ester + NADPH + H+ <=> Glutaryl-[acp] methyl ester + NADP+ (R10118, EC 1.3.1.10). Catalysed by enoyl-[acyl-carrier protein] reductase I: fabI (MOO46_04310).
6. Glutaryl-[acp] methyl ester => 3-Ketopimeloyl-[acp] methyl ester. Glutaryl-[acp] methyl ester + Malonyl-[acyl-carrier protein] <=> 3-Ketopimeloyl-[acp] methyl ester + CO2 + Acyl-carrier protein (R10119, EC 2.3.1.179). Catalysed by 3-oxoacyl-[acyl-carrier-protein] synthase II: fabF.
7. 3-Ketopimeloyl-[acp] methyl ester => 3-Hydroxypimeloyl-[acp] methyl ester. 3-Ketopimeloyl-[acp] methyl ester + NADPH + H+ <=> 3-Hydroxypimeloyl-[acp] methyl ester + NADP+ (R10120, EC 1.1.1.100). Catalysed by 3-oxoacyl-[acyl-carrier protein] reductase: fabG.
8. 3-Hydroxypimeloyl-[acp] methyl ester => Enoylpimeloyl-[acp] methyl ester. 3-Hydroxypimeloyl-[acp] methyl ester <=> Enoylpimeloyl-[acp] methyl ester + H2O (R10121, EC 4.2.1.59). Catalysed by 3-hydroxyacyl-[acyl-carrier-protein] dehydratase: fabZ, MOO46_04330.
9. Enoylpimeloyl-[acp] methyl ester => Pimeloyl-[acyl-carrier protein] methyl ester. Enoylpimeloyl-[acp] methyl ester + NADPH + H+ <=> Pimeloyl-[acyl-carrier protein] methyl ester + NADP+ (R10122, EC 1.3.1.10). Catalysed by enoyl-[acyl-carrier protein] reductase I: fabI.
10. Pimeloyl-[acyl-carrier protein] methyl ester => Pimeloyl-[acyl-carrier protein]. Reaction R09725. No gene is listed for this step.

[De novo pyrimidine biosynthesis, glutamine (+ PRPP) => UMP (module M00051, partly present)]
1. L-Glutamine => Carbamoyl phosphate. 2 ATP + L-Glutamine + HCO3- + H2O <=> 2 ADP + Orthophosphate + L-Glutamate + Carbamoyl phosphate (R00575, EC 6.3.5.5). Catalysed by carbamoyl-phosphate synthase large subunit: carB (MOO46_04570); carbamoyl-phosphate synthase small subunit: MOO46_01940, MOO46_04575.
2. Carbamoyl phosphate => N-Carbamoyl-L-aspartate. Carbamoyl phosphate + L-Aspartate <=> Orthophosphate + N-Carbamoyl-L-aspartate (R01397, EC 2.1.3.2). Catalysed by aspartate carbamoyltransferase catalytic subunit: MOO46_04585.
3. N-Carbamoyl-L-aspartate => (S)-Dihydroorotate. (S)-Dihydroorotate + H2O <=> N-Carbamoyl-L-aspartate (R01993, EC 3.5.2.3). Catalysed by dihydroorotase: MOO46_04580.
4. (S)-Dihydroorotate => Orotate. (S)-Dihydroorotate + Fumarate <=> Orotate + Succinate (R01867, EC 1.3.98.1). Catalysed by dihydroorotate dehydrogenase (fumarate): MOO46_04565.
5. Orotate + 5-Phospho-alpha-D-ribose 1-diphosphate => Orotidine 5'-phosphate. Orotidine 5'-phosphate + Diphosphate <=> Orotate + 5-Phospho-alpha-D-ribose 1-diphosphate (R01870, EC 2.4.2.10). Catalysed by orotate phosphoribosyltransferase: pyrE (MOO46_05775).
6. Orotidine 5'-phosphate => UMP. Orotidine 5'-phosphate <=> UMP + CO2 (R00965, EC 4.1.1.23). Catalysed by orotidine-5'-phosphate decarboxylase: pyrF (MOO46_05780).

[Adenine ribonucleotide biosynthesis, IMP => ADP,ATP (module M00049, partly present)]
1. IMP => N6-(1,2-Dicarboxyethyl)-AMP. GTP + IMP + L-Aspartate <=> GDP + Orthophosphate + N6-(1,2-Dicarboxyethyl)-AMP (R01135, EC 6.3.4.4). Catalysed by adenylosuccinate synthase: MOO46_04550.
2. N6-(1,2-Dicarboxyethyl)-AMP => AMP. N6-(1,2-Dicarboxyethyl)-AMP <=> Fumarate + AMP (R01083, EC 4.3.2.2). Catalysed by adenylosuccinate lyase: purB (MOO46_04545).
3. AMP => ADP. ATP + AMP <=> 2 ADP (R00127, EC 2.7.4.3). Catalysed by adenylate kinase: MOO46_03400.
4. ADP => ATP. Reaction R00331. No gene is listed for this step.

[Pyrimidine ribonucleotide biosynthesis, UMP => UDP/UTP,CDP/CTP (module M00052, partly present)]
1. UMP <=> UDP. ATP + UMP <=> ADP + UDP (R00158, EC 2.7.4.22). Catalysed by uridylate kinase: pyrH (MOO46_02550).
2. UDP <=> UTP. Reaction R00156. No gene is listed for this step.
3. UTP => CTP. ATP + UTP + Ammonia <=> ADP + Orthophosphate + CTP (R00571, EC 6.3.4.2). Catalysed by CTP synthase: MOO46_07085. Alternatively: ATP + UTP + L-Glutamine + H2O <=> ADP + Orthophosphate + CTP + L-Glutamate (R00573, EC 6.3.4.2). Catalysed by CTP synthase: MOO46_07085.
4. CTP <=> CDP. Reaction R00570. No gene is listed for this step.

[Further reactions]
L-Glutamate => L-Glutamyl-tRNA(Glu). tRNA(Glu) + L-Glutamate + ATP <=> L-Glutamyl-tRNA(Glu) + Diphosphate + AMP (R05578, EC 6.1.1.24). Catalysed by nondiscriminating glutamyl-tRNA synthetase: gltX (MOO46_00045).
5-Amino-6-(5'-phospho-D-ribitylamino)uracil => 5-Amino-6-(1-D-ribitylamino)uracil. 5-Amino-6-(5'-phospho-D-ribitylamino)uracil + H2O <=> 5-Amino-6-(1-D-ribitylamino)uracil + Orthophosphate (R07280, EC 3.1.3.104). Catalysed by 5-amino-6-(5-phospho-D-ribitylamino)uracil phosphatase: MOO46_01820.
Riboflavin => FMN. ATP + Riboflavin <=> ADP + FMN (R00549, EC 2.7.1.26). Catalysed by riboflavin kinase / FMN adenylyltransferase: ribF (MOO46_02475).
FMN => FAD. ATP + FMN <=> Diphosphate + FAD (R00161, EC 2.7.7.2). Catalysed by riboflavin kinase / FMN adenylyltransferase: ribF.
Adenylyl-[sulfur-carrier protein] => Thiocarboxy-[sulfur-carrier protein]. [Enzyme]-S-sulfanylcysteine + Adenylyl-[sulfur-carrier protein] + Reduced acceptor <=> AMP + Thiocarboxy-[sulfur-carrier protein] + [Enzyme]-cysteine + Acceptor (R07461, EC 2.8.1.4). Catalysed by tRNA uracil 4-sulfurtransferase: thiI (MOO46_00785).
4-Amino-2-methyl-5-(phosphooxymethyl)pyrimidine => 4-Amino-5-hydroxymethyl-2-methylpyrimidine diphosphate. ATP + 4-Amino-2-methyl-5-(phosphooxymethyl)pyrimidine <=> ADP + 4-Amino-5-hydroxymethyl-2-methylpyrimidine diphosphate (R04509, EC 2.7.4.7). Catalysed by hydroxymethylpyrimidine/phosphomethylpyrimidine kinase: thiD (MOO46_04170).
Nicotinate D-ribonucleotide => Deamino-NAD+. ATP + Nicotinate D-ribonucleotide <=> Diphosphate + Deamino-NAD+ (R03005, EC 2.7.7.18). Catalysed by nicotinate-nucleotide adenylyltransferase: MOO46_01420.
Deamino-NAD+ => NAD+. ATP + Deamino-NAD+ + Ammonia <=> AMP + Diphosphate + NAD+ (R00189, EC 6.3.1.5). Catalysed by NAD+ synthase: nadE (MOO46_07280).
Dihydropteroate => Dihydrofolate. ATP + Dihydropteroate + L-Glutamate <=> ADP + Orthophosphate + Dihydrofolate (R02237, EC 6.3.2.12, 6.3.2.17). Catalysed by dihydrofolate synthase / folylpolyglutamate synthase: MOO46_00800.
Dihydrofolate <=> Tetrahydrofolate. Tetrahydrofolate + NAD+ <=> Dihydrofolate + NADH + H+ (R00936, EC 1.5.1.3). Catalysed by dihydrofolate reductase: MOO46_02160.
Dihydrofolate <=> Tetrahydrofolate. Tetrahydrofolate + NADP+ <=> Dihydrofolate + NADPH + H+ (R00939, EC 1.5.1.3). Catalysed by dihydrofolate reductase: MOO46_02160.
D-Glucose 1-phosphate => UDP-glucose. UTP + D-Glucose 1-phosphate <=> Diphosphate + UDP-glucose (R00289, EC 2.7.7.9). Catalysed by UTP--glucose-1-phosphate uridylyltransferase: galU (MOO46_00290).
2-Dehydropantoate => (R)-Pantoate. (R)-Pantoate + NADP+ <=> 2-Dehydropantoate + NADPH + H+ (R02472, EC 1.1.1.169). Catalysed by 2-dehydropantoate 2-reductase: MOO46_04980.
Thiamine => Thiamin diphosphate. ATP + Thiamine <=> AMP + Thiamin diphosphate (R00619, EC 2.7.6.2). Catalysed by thiamine pyrophosphokinase: MOO46_01700.
Phylloquinone => Phylloquinol. Phylloquinone + NADH + H+ <=> Phylloquinol + NAD+ (R03816, EC 1.6.5.2). Catalysed by NAD(P)H dehydrogenase (quinone): MOO46_06430.
Menaquinone => Menaquinol. Menaquinone + H+ + NADH <=> Menaquinol + NAD+ (R02964, EC 1.6.5.2). Catalysed by NAD(P)H dehydrogenase (quinone): MOO46_06430.
NAD+ => NADP+. ATP + NAD+ <=> ADP + NADP+ (R00104, EC 2.7.1.23). Catalysed by NAD+ kinase: MOO46_02950.
Dihydrofolate <=> Folate. Dihydrofolate + NAD+ <=> Folate + NADH + H+ (R02235, EC 1.5.1.3). Catalysed by dihydrofolate reductase: MOO46_02160.
Folate => Tetrahydrofolate. Tetrahydrofolate + 2 NAD+ <=> Folate + 2 NADH + 2 H+ (R00937, EC 1.5.1.3). Catalysed by dihydrofolate reductase: MOO46_02160.
Tetrahydrofolate <=> THF-L-glutamate. ATP + Tetrahydrofolate + L-Glutamate <=> ADP + Orthophosphate + THF-L-glutamate (R00942, EC 6.3.2.17). Catalysed by dihydrofolate synthase / folylpolyglutamate synthase: MOO46_00800.
Folate => Tetrahydrofolate. Tetrahydrofolate + 2 NADP+ <=> Folate + 2 NADPH + 2 H+ (R00940, EC 1.5.1.3). Catalysed by dihydrofolate reductase: MOO46_02160.
Dihydrofolate <=> Folate. Dihydrofolate + NADP+ <=> Folate + NADPH + H+ (R02236, EC 1.5.1.3). Catalysed by dihydrofolate reductase: MOO46_02160.
4-Amino-5-hydroxymethyl-2-methylpyrimidine => 4-Amino-2-methyl-5-(phosphooxymethyl)pyrimidine. ATP + 4-Amino-5-hydroxymethyl-2-methylpyrimidine <=> ADP + 4-Amino-2-methyl-5-(phosphooxymethyl)pyrimidine (R03471, EC 2.7.1.49). Catalysed by hydroxymethylpyrimidine/phosphomethylpyrimidine kinase: thiD.
L-Methionine => S-Adenosyl-L-methionine. Orthophosphate + Diphosphate + S-Adenosyl-L-methionine <=> ATP + L-Methionine + H2O (R00177, EC 2.5.1.6). Catalysed by S-adenosylmethionine synthetase: metK (MOO46_01135).
Nicotinate => Nicotinate D-ribonucleotide. Nicotinate D-ribonucleotide + Diphosphate + ADP + Orthophosphate <=> Nicotinate + 5-Phospho-alpha-D-ribose 1-diphosphate + ATP + H2O + H+ (R01724, EC 6.3.4.21). Catalysed by nicotinate phosphoribosyltransferase: MOO46_07275.
L-Cysteine => [Enzyme]-S-sulfanylcysteine. [Enzyme]-cysteine + L-Cysteine <=> [Enzyme]-S-sulfanylcysteine + L-Alanine (R07460, EC 2.8.1.7). Catalysed by cysteine desulfurase: MOO46_00780, MOO46_02835.
7,8-Dihydrobiopterin => Tetrahydrobiopterin. Tetrahydrobiopterin + NADP+ <=> 7,8-Dihydrobiopterin + NADPH + H+ (R11765, EC 1.5.1.3). Catalysed by dihydrofolate reductase: MOO46_02160.
THF-polyglutamate <=> THF-polyglutamate. ATP + THF-polyglutamate(n) + L-Glutamate <=> ADP + Orthophosphate + THF-polyglutamate(n+1) (R04241, EC 6.3.2.17). Catalysed by dihydrofolate synthase / folylpolyglutamate synthase: MOO46_00800.

[Modules complete in this genome]
C1-unit interconversion, prokaryotes (M00140)
Coenzyme A biosynthesis, pantothenate => CoA (M00120)
